Pseudomonas putida KT2440 merged with RP_model_1_4 (brsynth/rptools): kegg:Carbapenem biosynthesis
Organism: Pseudomonas putida KT2440
4 reactions and 3 genes.

1. RBA1EB653, EC 2.7.2.11
   ATP + L-glutamate => L-gamma-glutamyl phosphate(2-) + ADP  (cytoplasm)
   Genes: PROB_PSEPK

2. R83963088, EC 1.2.1.41
   H(+) + L-gamma-glutamyl phosphate(2-) + NADPH => L-glutamate 5-semialdehyde + NADP(+) + phosphate  (cytoplasm)
   Genes: PROA_PSEPK

3. RF471B1E2
   H(+) + 1-pyrroline-5-carboxylate + H2O <=> L-glutamate 5-semialdehyde  (cytoplasm)

4. RC4D2F1CF, EC 1.5.-.-, 1.5.99.8
   L-proline + FAD => 1-pyrroline-5-carboxylate + FADH2  (cytoplasm)
   Genes: Q88D80_PSEPK

Genes: PROA_PSEPK, PROB_PSEPK, Q88D80_PSEPK